One subsystem of Path2Models BMID000000141505, a genome-scale metabolic model of Citrobacter koseri (strain ATCC BAA-895 / CDC 4225-83 / SGSC4696): 1 reaction and 1 gene.
The model assigns no subsystems; reactions are grouped by the KEGG pathway of their KEGG reaction, so a group may be only a fragment of its pathway. Arrows are two-way because the pipeline did not curate directions.

1. Penicillin hydrolase, EC 3.5.2.6
   H2O + penicillin <=> penicilloic acid  (intracellular)
   Genes: bla [CKO_01737]

Subsystem: Penicillin and cephalosporin biosynthesis